One subsystem of ModelinRefCondition_dgdg181_c (bgoli/cbmpy-dev), a genome-scale metabolic model of an organism or community that the file does not name: 19 reactions.
The model file names no subsystems; reactions are grouped by the subsystem or pathway that their identifiers have in BiGG, VMH, KEGG or MetaCyc, so a group may be only a fragment of its pathway.

reaction | equation | compartment | EC | gene rule | PMID
precorrin-6A reductase | H+ + NADPH + Precorrin 6A -> NADP+ + Precorrin 6B | cytosol | 1.3.1.54 | - | -
precorrin-6Y C5,15-methyltransferase (decarboxylating) | 2 S-Adenosyl-L-methionine + Precorrin 6B -> 2 H+ + CO2 + 2 S-Adenosyl-L-homocysteine + Precorrin 8 | cytosol | 2.1.1.132 | - | -
Hydrogenobyrinate  <=> Hydrogenobyrinate a,c diamide | 2 ATP + H2O + 2 L-Glutamine + Reduced ferredoxin + Hydrogenobyrinate -> 2 ADP + H+ + Diphosphate + 2 L-Glutamate + Oxidized ferredoxin + Hydrogenobyrinate a,c diamide | cytosol | - | - | -
chlorophyll a synthase | H+ + Chlorophyllide a + Phytyl diphosphate -> Diphosphate + Chlorophyll a | cytosol | 2.5.1.62 | - | -
precorrin-2 C20-methyltransferase | S-Adenosyl-L-methionine + dihydrosirohydrochlorin -> H+ + S-Adenosyl-L-homocysteine + Precorrin 3 A | cytosol | 2.1.1.130 | - | -
Precorrin 3A + Oxygen <=> Precorrin 3B | H+ + 0.5 O2 + Precorrin 3 A -> Precorrin 3B | cytosol | - | - | -
precorrin-3B C17-methyltransferase | S-Adenosyl-L-methionine + Precorrin 3B -> 3 H+ + S-Adenosyl-L-homocysteine + Precorrin 4 | cytosol | 2.1.1.131 | - | -
precorrin-4 C11-methyltransferase | S-Adenosyl-L-methionine + Precorrin 4 -> H+ + S-Adenosyl-L-homocysteine + Precorrin 5 | cytosol | 2.1.1.133 | - | -
cob(I)yrinic acid a,c-diamide adenosyltransferase | ATP + H+ + Cob(I)yrinate a,c diamide -> Adenosyl cobyrinate diamide + Inorganic triphosphate | cytosol | 2.5.1.17 | - | -
uroporphyrinogen decarboxylase (uroporphyrinogen I) | 4 H+ + Uroporphyrinogen I -> 4 CO2 + Coproporphyrinogen I | cytosol | 4.1.1.37 | - | -
Mg-protoporphyrin IX magnesium-lyase | ATP + H2O + Protoporphyrin + magnesium <-> ADP + 3 H+ + Phosphate + Magnesium protoporphyrin | cytosol | 6.6.1.1 | - | -
S-adenosyl-L-methionine_magnesium-protoporphyrin-IX O-methyltransferase | S-Adenosyl-L-methionine + Magnesium protoporphyrin -> S-Adenosyl-L-homocysteine + Magnesium protoporphyrin monomethyl ester | cytosol | 2.1.1.11 | - | -
magnesium-protoporphyrin-IX 13-monomethyl ester,NADPH_h2o oxidoreductase (hydroxylating) | H2O + NADP+ + Magnesium protoporphyrin monomethyl ester -> H+ + NADPH + 13(1)-Hydroxy-magnesium-protoporphyrin IX 13-monomethyl ester | cytosol | - | - | -
magnesium-protoporphyrin-IX 13-monomethyl ester,NADPH_oxygen oxidoreductase (hydroxylating) | H+ + O2 + NADPH + 13(1)-Hydroxy-magnesium-protoporphyrin IX 13-monomethyl ester -> 2 H2O + NADP+ + 13(1)-Oxo-magnesium-protoporphyrin IX 13-monomethyl ester | cytosol | 1.14.13.81 | - | -
magnesium-protoporphyrin-IX 13-monomethyl ester NADPH_oxygen oxidoreductase (hydroxylating) | H+ + O2 + NADPH + 13(1)-Oxo-magnesium-protoporphyrin IX 13-monomethyl ester -> 2 H2O + NADP+ + Divinylprotochlorophyllide | cytosol | 1.14.13.81 | - | -
divinyl protochlorophyllide a 8-vinyl-reductase | H+ + NADPH + Divinylprotochlorophyllide -> NADP+ + Protochlorophyllide | cytosol | 1.3.1.75 | - | -
magnesium-protoporphyrin-IX 13-monomethyl ester,NADPH | NADP+ + 13(1)-Oxo-magnesium-protoporphyrin IX 13-monomethyl ester -> H+ + NADPH + Divinylprotochlorophyllide | cytosol | - | - | -
magnesium-protoporphyrin-IX 13-monomethyl ester,NADPH | NADP+ + 13(1)-Hydroxy-magnesium-protoporphyrin IX 13-monomethyl ester -> H+ + NADPH + 13(1)-Oxo-magnesium-protoporphyrin IX 13-monomethyl ester | cytosol | - | - | -
magnesium-protoporphyrin-IX 13-monomethyl ester,NADPH_oxygen oxidoreductase (hydroxylating) | H+ + O2 + NADPH + Magnesium protoporphyrin monomethyl ester -> H2O + NADP+ + 13(1)-Hydroxy-magnesium-protoporphyrin IX 13-monomethyl ester | cytosol | 1.14.13.81 | - | -

Subsystem: Porphyrin and chlorophyll metabolism